One subsystem of AGORA2 Escherichia coli DEC9E, a genome-scale metabolic model of Escherichia coli DEC9E, version 2.01: 8 reactions and 18 genes.

1. Aminobutyraldehyde Dehydrogenase, EC 1.2.1.-, 1.2.1.19, 1.2.1.3
   4-Aminobutanal + H2O + NAD+ => 4-Aminobutanoate + 2 H+ + NADH  (cytosol)
   Genes: (WP_001075711.1 or WP_001429390.1 or WP_000115944.1 or WP_001429211.1) or BE89_RS16380 or (WP_000799956.1 or BE89_RS05025 or WP_001289165.1) or BE89_RS16495
   Rhea 19108; KEGG R02549; MetaNetX MNXR95191

2. 4-Aminobutyraldehyde:nad[c]+ oxidoreductase, EC 1.2.1.3
   4-Aminobutanal + H2O + NADP+ <=> 4-Aminobutanoate + 2 H+ + NADPH  (cytosol)
   Genes: WP_001075711.1 or WP_000115944.1 or WP_001429390.1 or WP_001429211.1
   MetaNetX MNXR14923

3. Aspartate 1-Decarboxylase, EC 4.1.1.11, 4.1.1.15
   L-aspartate + H+ => beta-alanine + CO2  (cytosol)
   Genes: 868179.3.132.peg
   Rhea 19500; KEGG R00489; MetaNetX MNXR96077

4. beta-Alanyl-N(pai)-methyl-L-histidine hydrolase
   Anserine + H2O <=> 3-Methylhistidine + beta-alanine  (cytosol)
   Genes: WP_000444561.1

5. N-(D-1-carboxyethyl)-beta-alanine:NAD+ oxidoreductase(beta-alanine-forming)
   beta-Alanopine + H2O + NAD+ <=> beta-alanine + H+ + NADH + Pyruvate  (cytosol)
   Genes: WP_000624375.1 or BE89_RS24520

6. N-Acetyl-beta-alanine amidohydrolase
   H2O + N-Acetyl-beta-alanine <=> Acetate + beta-alanine  (cytosol)
   Genes: WP_001324786.1 or BE89_RS21210 or WP_000271153.1

7. beta-Alanyl-CoA cmmonia-lyase
   beta-Alanyl-CoA <=> H+ + Ammonium + acryloyl-CoA(4-)  (cytosol)
   Genes: BE89_RS04745 or WP_001230069.1

8. Beta-Aminopropion Aldehyde:NAD+ Oxidoreductase
   beta-Aminopropion aldehyde + H2O + NAD+ => beta-alanine + 2 H+ + NADH  (cytosol)
   Genes: (WP_001429211.1 or WP_000115944.1 or WP_001429390.1 or WP_001075711.1) or BE89_RS16495
   MetaNetX MNXR95891

Subsystem: Beta-alanine metabolism